Pathway: DNA replication - Acinetobacter sp. LUNF3
KEGG pathway acif03030
Organism: Acinetobacter sp. LUNF3 (Prokaryotes > Bacteria > other Gammaproteobacteria > Acinetobacter)
Genes are placed on KEGG's reference pathway by orthology. The organism may not use every step.
Only part of this genome's gene assignments is listed here.
Class: Genetic Information Processing > Replication and repair

Genes:
- ligA (MN200_12710): DNA ligase (NAD+) [K01972; EC 6.5.1.2]
- dnaB (MN200_10105): replicative DNA helicase [K02314; EC 5.6.2.3]
- MN200_12045: DNA primase [K02316; EC 2.7.7.101]
- polA (MN200_03230): DNA polymerase I [K02335; EC 2.7.7.7]
- dnaE (MN200_10240): DNA polymerase III subunit alpha [K02337; EC 2.7.7.7]
- dnaN (MN200_00010): DNA polymerase III subunit beta [K02338; EC 2.7.7.7]
- dnaX (MN200_07545): DNA polymerase III subunit gamma/tau [K02343; EC 2.7.7.7]
- ssb (MN200_15030): single-strand DNA-binding protein [K03111]
- ssb (MN200_15185): single-strand DNA-binding protein [K03111]
- rnhB (MN200_10840): ribonuclease HII [K03470; EC 3.1.26.4]
- dnaQ (MN200_05770): ribonuclease HI / DNA polymerase III subunit epsilon [K14159; EC 3.1.26.4, 2.7.7.7]
